EMBL GEMs Coxiella like endosymbiont CRt: Transport
Organism: Coxiella like endosymbiont CRt
45 reactions and 5 genes.
The model file names no subsystems; reactions are grouped by the subsystem or pathway that their identifiers have in BiGG, VMH, KEGG or MetaCyc, so a group may be only a fragment of its pathway.

reaction | equation | compartment | EC | gene rule | PMID
2PGLYCt6: 2 Phosphoglycolate transport inout via proton symport | H+ [extracellular space] + 2-Phosphoglycolate [extracellular space] ⇌ 2-Phosphoglycolate [cytosol] + H+ [cytosol] | several | - | - | -
6PGCt6: 6 Phospho D gluconate transport inout via proton symport | H+ [extracellular space] + 6-Phospho-D-gluconate [extracellular space] ⇌ 6-Phospho-D-gluconate [cytosol] + H+ [cytosol] | several | - | - | -
ADNt2: Adenosine transport in via proton symport | Adenosine [extracellular space] + H+ [extracellular space] → Adenosine [cytosol] + H+ [cytosol] | several | - | - | -
AGMPTRCtpp: Agmatine/putrescine antiporter (periplasm) | Putrescine [cytosol] + Agmatine [periplasm] ⇌ Agmatine [cytosol] + Putrescine [periplasm] | several | - | WP_048875191.1 | -
ARBt2r: L-arabinose transport via proton symport | L-Arabinose [extracellular space] + H+ [extracellular space] ⇌ L-Arabinose [cytosol] + H+ [cytosol] | several | - | - | -
CITACt: Citrate transport via acetate antiport | Acetate [cytosol] + Citrate [extracellular space] → Citrate [cytosol] + Acetate [extracellular space] | several | - | - | -
CITt10: Citrate transport in via Mg complex | Citrate [extracellular space] + H+ [extracellular space] + Magnesium [extracellular space] → Citrate [cytosol] + H+ [cytosol] + Magnesium [cytosol] | several | - | - | -
CITt11: Citrate transport in via Mn complex | Citrate [extracellular space] + H+ [extracellular space] + Mn2+ [extracellular space] → Citrate [cytosol] + H+ [cytosol] + Mn2+ [cytosol] | several | - | - | -
CITt13: Citrate transport in via Co complex | Citrate [extracellular space] + Co2+ [extracellular space] + H+ [extracellular space] → Citrate [cytosol] + Co2+ [cytosol] + H+ [cytosol] | several | - | - | -
CITt14: Citrate transport in via Ca complex | Calcium [extracellular space] + Citrate [extracellular space] + H+ [extracellular space] → Calcium [cytosol] + Citrate [cytosol] + H+ [cytosol] | several | - | - | -
CLt3r_2: Chloride transport via proton antiport (2:1) (periplasm) | H+ [cytosol] + 2 Chloride [extracellular space] ⇌ 2 Chloride [cytosol] + H+ [extracellular space] | several | - | - | -
CMPt6: CMP transport inout via proton symport | CMP [extracellular space] + H+ [extracellular space] ⇌ CMP [cytosol] + H+ [cytosol] | several | - | - | -
COAt | CoA [extracellular space] ⇌ CoA [cytosol] | several | - | - | -
Cuabc: Copper transport via ABC system | ATP [cytosol] + H2O [cytosol] + Cu2+ [extracellular space] → ADP [cytosol] + Cu2+ [cytosol] + H+ [cytosol] + Phosphate [cytosol] | several | 3.6.3.4 | - | -
F6Pt6_2: Fructose 6 phosphate transport via phosphate antiport | 2 Phosphate [cytosol] + D-Fructose 6-phosphate [extracellular space] → D-Fructose 6-phosphate [cytosol] + 2 Phosphate [extracellular space] | several | - | - | -
FE2abc: Iron (II) transport via ABC system | ATP [cytosol] + H2O [cytosol] + Fe2+ [extracellular space] → ADP [cytosol] + Fe2+ [cytosol] + H+ [cytosol] + Phosphate [cytosol] | several | - | WP_048874794.1 or WP_048874839.1 | -
FOLt: Folate transport via proton simport | H+ [extracellular space] + Folate [extracellular space] ⇌ H+ [cytosol] + Folate [cytosol] | several | - | - | -
G1Pt6_2: Glucose 1 phosphate transport via phosphate antiport | 2 Phosphate [cytosol] + D-Glucose 1-phosphate [extracellular space] → D-Glucose 1-phosphate [cytosol] + 2 Phosphate [extracellular space] | several | - | - | -
GLCURt2r: D-glucuronate transport via proton symport, reversible | D-Glucuronate [extracellular space] + H+ [extracellular space] ⇌ D-Glucuronate [cytosol] + H+ [cytosol] | several | - | - | -
GLNabc: L-glutamine transport via ABC system | ATP [cytosol] + H2O [cytosol] + L-Glutamine [extracellular space] → ADP [cytosol] + L-Glutamine [cytosol] + H+ [cytosol] + Phosphate [cytosol] | several | 3.6.3.21 | - | -
GLYC3Pt6: Glycerol-3-phosphate : phosphate antiporter | Phosphate [cytosol] + Glycerol 3-phosphate [extracellular space] → Glycerol 3-phosphate [cytosol] + Phosphate [extracellular space] | several | - | - | -
GMPt6: GMP transport inout via proton symport | GMP [extracellular space] + H+ [extracellular space] ⇌ GMP [cytosol] + H+ [cytosol] | several | - | - | -
HISt2r: L histidine reversible transport via proton symport | H+ [extracellular space] + L-Histidine [extracellular space] ⇌ H+ [cytosol] + L-Histidine [cytosol] | several | - | - | -
ILEt2r: L isoleucine reversible transport via proton symport | H+ [extracellular space] + L-Isoleucine [extracellular space] ⇌ H+ [cytosol] + L-Isoleucine [cytosol] | several | - | - | -
INSTt2: Inositol transport in via proton symport | H+ [extracellular space] + Myo-Inositol [extracellular space] ⇌ H+ [cytosol] + Myo-Inositol [cytosol] | several | - | - | -
LEUabc: L-leucine transport via ABC system | ATP [cytosol] + H2O [cytosol] + L-Leucine [extracellular space] → ADP [cytosol] + H+ [cytosol] + L-Leucine [cytosol] + Phosphate [cytosol] | several | - | - | -
NAt3_2: Sodium proton antiporter (H:NA is 2) | Sodium [cytosol] + 2 H+ [extracellular space] → 2 H+ [cytosol] + Sodium [extracellular space] | several | - | WP_048874917.1 | -
NO3t7: Nitrate transport in via nitrite antiport | Nitrite [cytosol] + Nitrate [extracellular space] → Nitrate [cytosol] + Nitrite [extracellular space] | several | - | - | -
OAO5t3pp: O-antigen unit (O5) translocase | H+ [periplasm] + Undecaprenyl diphosphate galactose-rhamnose-mannose-abequose-acetyl [cytosol] → H+ [cytosol] + Undecaprenyl diphosphate galactose-rhamnose-mannose-abequose-acetyl [periplasm] | several | - | - | -
OAO5t3ex: O-antigen unit (O5) translocase | Undecaprenyl diphosphate galactose-rhamnose-mannose-abequose-acetyl [periplasm] → Undecaprenyl diphosphate galactose-rhamnose-mannose-abequose-acetyl [extracellular space] | several | - | - | -
OCDCEAt2pp: Octadecenoate transport via proton symport | H+ [periplasm] + Octadecenoate (n-C18:1) [periplasm] → H+ [cytosol] + Octadecenoate (n-C18:1) [cytosol] | several | - | - | -
PEPt6: Phosphoenolpyruvate transport in via proton symport | H+ [extracellular space] + Phosphoenolpyruvate [extracellular space] ⇌ H+ [cytosol] + Phosphoenolpyruvate [cytosol] | several | - | - | -
PHEt2r: L phenylalanine reversible transport via proton symport | H+ [extracellular space] + L-Phenylalanine [extracellular space] ⇌ H+ [cytosol] + L-Phenylalanine [cytosol] | several | - | WP_048875191.1 | -
PSER_Lt6: O Phospho L serine transport in via proton symport | H+ [extracellular space] + O-Phospho-L-serine [extracellular space] ⇌ H+ [cytosol] + O-Phospho-L-serine [cytosol] | several | - | - | -
SERt2r: L serine reversible transport via proton symport | H+ [extracellular space] + L-Serine [extracellular space] ⇌ H+ [cytosol] + L-Serine [cytosol] | several | - | - | -
St: Sulfur diffusion | Sulfur [extracellular space] ⇌ Sulfur [cytosol] | several | - | none (spontaneous) | -
THMt6: Thymine transport inout via proton symport | H+ [extracellular space] + Thymine [extracellular space] ⇌ H+ [cytosol] + Thymine [cytosol] | several | - | - | -
THRt2r: L threonine reversible transport via proton symport | H+ [extracellular space] + L-Threonine [extracellular space] ⇌ H+ [cytosol] + L-Threonine [cytosol] | several | - | - | -
TRPt2r: L tryptophan reversible transport via proton symport | H+ [extracellular space] + L-Tryptophan [extracellular space] ⇌ H+ [cytosol] + L-Tryptophan [cytosol] | several | - | - | -
TTONtex: Trithionate transport | Trithionate [extracellular space] → Trithionate [periplasm] | several | - | - | -
TYRt2r: L tyrosine reversible transport via proton symport | H+ [extracellular space] + L-Tyrosine [extracellular space] ⇌ H+ [cytosol] + L-Tyrosine [cytosol] | several | - | WP_048875191.1 | -
UMPt6: UMP transport in via proton symport | H+ [extracellular space] + UMP [extracellular space] ⇌ H+ [cytosol] + UMP [cytosol] | several | - | - | -
VALabc: L-valine transport via ABC system | ATP [cytosol] + H2O [cytosol] + L-Valine [extracellular space] → ADP [cytosol] + H+ [cytosol] + Phosphate [cytosol] + L-Valine [cytosol] | several | - | - | -
CITt15: Citrate transport in via Zn complex | Citrate [extracellular space] + H+ [extracellular space] + Zinc [extracellular space] → Citrate [cytosol] + H+ [cytosol] + Zinc [cytosol] | several | - | - | -
ZN2t4: Zinc transport out via antiport | Zinc [cytosol] + H+ [extracellular space] + Potassium [extracellular space] → H+ [cytosol] + Potassium [cytosol] + Zinc [extracellular space] | several | - | WP_048875509.1 | -

Genes: WP_048875191.1, WP_048874794.1, WP_048874839.1, WP_048874917.1, WP_048875509.1